C3M06 (sirno/niche_expansion_data): Anaplerotic Reactions
Organism: an organism or community that the file does not name
5 reactions and 7 genes.
The model file names no subsystems; reactions are grouped by the subsystem or pathway that their identifiers have in BiGG, VMH, KEGG or MetaCyc, so a group may be only a fragment of its pathway.

1. Malate synthase, EC 2.3.3.9
   Acetyl-CoA + Glyoxylate + H2O => CoA + H+ + L-Malate  (cytosol)
   Genes: SEED_fig_6666666_289278_peg_2754

2. Malic enzyme (NADP), EC 1.1.1.40
   L-Malate + NADP+ => CO2 + NADPH + Pyruvate  (cytosol)
   Genes: SEED_fig_6666666_289278_peg_535 or SEED_fig_6666666_289278_peg_68

3. Inorganic diphosphatase, EC 3.6.1.1
   H2O + Diphosphate => H+ + 2 Phosphate  (cytosol)
   Genes: SEED_fig_6666666_289278_peg_14 or SEED_fig_6666666_289278_peg_2211 or SEED_fig_6666666_289278_peg_70

4. Inorganic triphosphatase, EC 3.6.1.25
   H2O + Inorganic triphosphate => H+ + Phosphate + Diphosphate  (cytosol)
   Genes: SEED_fig_6666666_289278_peg_14 or SEED_fig_6666666_289278_peg_2211

5. Phosphoenolpyruvate carboxykinase, EC 4.1.1.49
   ATP + Oxaloacetate => ADP + CO2 + Phosphoenolpyruvate  (cytosol)
   Genes: SEED_fig_6666666_289278_peg_2502

Genes: SEED_fig_6666666_289278_peg_2754, SEED_fig_6666666_289278_peg_535, SEED_fig_6666666_289278_peg_68, SEED_fig_6666666_289278_peg_14, SEED_fig_6666666_289278_peg_2211, SEED_fig_6666666_289278_peg_70, SEED_fig_6666666_289278_peg_2502